RNA degradation - Streptococcus suis D9 (serotype 7)
KEGG pathway ssq03018
Organism: Streptococcus suis D9 (serotype 7) (Prokaryotes > Bacteria > Bacilli > Streptococcus)
Derived from the reference map by orthology, which does not show that the pathway is active here.
Class: Genetic Information Processing > Folding, sorting and degradation

The correct processing, quality control and turnover of cellular RNA molecules are critical to many aspects in the expression of genetic information. In eukaryotes, two major pathways of mRNA decay exist and both pathways are initiated by poly(A) shortening of the mRNA. In the 5' to 3' pathway, this is followed by decapping which then permits the 5' to 3' exonucleolytic degradation of transcripts. In the 3' to 5' pathway, the exosome, a large multisubunit complex, plays a key role. The exosome exists in archaeal cells, too. In bacteria, endoribonuclease E, a key enzyme involved in RNA decay and processing, organizes a protein complex called degradosome. RNase E or R interacts with the phosphate-dependent exoribonuclease polynucleotide phosphorylase, DEAD-box helicases, and additional factors in the RNA-degrading complex.

Genes
- eno (SSUD9_1510): phosphopyruvate hydratase [K01689; EC 4.2.1.11]
- SSUD9_1949: Polyribonucleotide nucleotidyltransferase [K00962; EC 2.7.7.8]
- rnr (SSUD9_0592): exoribonuclease R [K12573; EC 3.1.13.1]
- SSUD9_1566: DEAD/DEAH box helicase domain protein [K05592; EC 5.6.2.7]
- SSUD9_0439: RNA binding metal dependent phosphohydrolase [K18682; EC 3.1.-.-]
- SSUD9_0167: metallo-beta-lactamase superfamily hydrolase [K12574; EC 3.1.-.-]
- SSUD9_1492: beta-lactamase domain protein [K12574; EC 3.1.-.-]
- pfk (SSUD9_1430): 6-phosphofructokinase [K00850; EC 2.7.1.11]
- dnaK (SSUD9_0330): chaperone protein DnaK (heat shock protein 70) [K04043]
- groEL (SSUD9_0155): 60 kDa chaperonin [K04077; EC 5.6.1.7]
